cholesterol biosynthesis (diatoms) in an organism or community that the file does not name
Subsystem of B_wexlerae (DriesClose/Validation-PaRMMoSaHN), a genome-scale metabolic model of an organism or community that the file does not name. It holds 4 reactions and 1 gene.

1. 3beta-hydroxy-4beta-methyl-5alpha-cholest-7-ene-4alpha-carboxylate:NAD+ 3-oxidoreductase (decarboxylating), EC 1.1.1.170
   NAD + 3beta-Hydroxy-4beta-methyl-5alpha-cholest-7-ene-4alpha-carboxylate -> CO2 + NADH + 4alpha-Methyl-5alpha-cholest-7-en-3-one  (cytosol)
   Genes: KMAKEL_20850

2. 3beta-hydroxy-4beta-methyl-5alpha-cholest-7-ene-4alpha-carboxylate:NADP+ 3-oxidoreductase (decarboxylating), EC 1.1.1.170
   NADP + 3beta-Hydroxy-4beta-methyl-5alpha-cholest-7-ene-4alpha-carboxylate -> CO2 + NADPH + 4alpha-Methyl-5alpha-cholest-7-en-3-one  (cytosol)
   Genes: KMAKEL_20850

3. rxn06655, EC 1.1.1.170
   3 H+ + 3 O2 + 3 NADPH + Methostenol -> 4 H2O + CO2 + 3 NADP + Lathosterol  (cytosol)
   Genes: KMAKEL_20850

4. rxn07325, EC 1.1.1.170
   NADP + 4alpha-Methylzymosterol-4-carboxylate -> CO2 + NADPH + 3-Keto-4-methylzymosterol  (cytosol)
   Genes: KMAKEL_20850